purine ribonucleosides degradation in an organism or community that the file does not name
Subsystem of agita_genomic (mishakula-group/Dechloromonas_agitata_GSM), a genome-scale metabolic model of an organism or community that the file does not name. It holds 16 reactions and 3 genes.

- Phosphate-c0 + Adenosine-c0 ⇌ Adenine-c0 + Ribose 1-phosphate-c0 in the cytosol. Adenosine:phosphate alpha-D-ribosyltransferase (EC 2.4.2.1), encoded by NZ_KI912532_1_2317037_2317753.
- Phosphate-c0 + Deoxyadenosine-c0 ⇌ Adenine-c0 + deoxyribose-1-phosphate-c0 in the cytosol. Deoxyadenosine:orthophosphate ribosyltransferase (EC 2.4.2.1), encoded by NZ_KI912532_1_2317037_2317753.
- Phosphate-c0 + Deoxyguanosine-c0 ⇌ Guanine-c0 + deoxyribose-1-phosphate-c0 in the cytosol. Deoxyguanosine:orthophosphate ribosyltransferase (EC 2.4.2.1), encoded by NZ_KI912532_1_2083391_2083699 or NZ_KI912532_1_2317037_2317753.
- Phosphate-c0 + Deoxyuridine-c0 ⇌ Uracil-c0 + deoxyribose-1-phosphate-c0 in the cytosol. deoxyuridine:orthophosphate 2-deoxy-D-ribosyltransferase (EC 2.4.2.1), encoded by NZ_KI912532_1_2083391_2083699 or NZ_KI912532_1_2317037_2317753.
- Phosphate-c0 + Deoxyinosine-c0 ⇌ HYXN-c0 + deoxyribose-1-phosphate-c0 in the cytosol. Deoxyinosine:orthophosphate ribosyltransferase (EC 2.4.2.1), encoded by NZ_KI912532_1_2083391_2083699 or NZ_KI912532_1_2317037_2317753.
- deoxyribose-1-phosphate-c0 ⇌ deoxyribose-5-phosphate-c0 in the cytosol. 2-deoxy-D-ribose 1-phosphate 1,5-phosphomutase (EC 5.4.2.7, 2.7.5.6), no gene assigned.
- Phosphate-c0 + Inosine-c0 ⇌ Ribose 1-phosphate-c0 + HYXN-c0 in the cytosol. inosine:phosphate alpha-D-ribosyltransferase (EC 2.4.2.1), encoded by NZ_KI912532_1_2317037_2317753.
- Ribose 1-phosphate-c0 ⇌ ribose-5-phosphate in the cytosol. D-Ribose 1,5-phosphomutase (EC 5.4.2.2, 2.7.5.1), encoded by NZ_KI912532_1_3613398_3614762.
- Phosphate-c0 + Guanosine-c0 ⇌ Ribose 1-phosphate-c0 + Guanine-c0 in the cytosol. guanosine:phosphate alpha-D-ribosyltransferase (EC 2.4.2.1), encoded by NZ_KI912532_1_2317037_2317753.
- Phosphate-c0 + Nebularine-c0 ⇌ Ribose 1-phosphate-c0 + Purine-c0 in the cytosol. purine-nucleoside:phosphate ribosyltransferase (EC 2.4.2.1), encoded by NZ_KI912532_1_2317037_2317753.
- Ribose 1-phosphate-c0 ⇌ alpha-D-Ribose 5-phosphate-c0 in the cytosol. D-Ribose 1,5-phosphomutase (EC 5.4.2.2, 2.7.5.1), encoded by NZ_KI912532_1_3613398_3614762.
- Phosphate-c0 + N-Ribosylnicotinamide-c0 → H+-c0 + Ribose 1-phosphate-c0 + Nicotinamide-c0 in the cytosol. N-Ribosylnicotinamide:orthophosphate ribosyltransferase (EC 2.4.2.1), encoded by NZ_KI912532_1_2317037_2317753.
- H2O-c0 + H+-c0 + Adenosine-c0 → NH3-c0 + Inosine-c0 in the cytosol. Adenosine aminohydrolase (EC 3.5.4.4), encoded by NZ_KI912532_1_2317037_2317753.
- H2O-c0 + H+-c0 + Deoxyadenosine-c0 → NH3-c0 + Deoxyinosine-c0 in the cytosol. Deoxyadenosine aminohydrolase (EC 3.5.4.4), encoded by NZ_KI912532_1_2317037_2317753.
- Phosphate-c0 + Nicotinate D-ribonucleoside-c0 → H+-c0 + Ribose 1-phosphate-c0 + Niacin-c0 in the cytosol. Nicotinate D-ribonucleoside:orthophosphate ribosyltransferase (EC 2.4.2.1), encoded by NZ_KI912532_1_2317037_2317753.
- Phosphate-c0 + Xanthosine-c0 → Ribose 1-phosphate-c0 + XAN-c0 in the cytosol. Xanthosine:orthophosphate ribosyltransferase (EC 2.4.2.1), encoded by NZ_KI912532_1_2317037_2317753.

Genes: NZ_KI912532_1_3613398_3614762, NZ_KI912532_1_2317037_2317753, NZ_KI912532_1_2083391_2083699